Path2Models BMID000000141010: Glycerophospholipid metabolism
Organism: Chlamydophila pneumoniae J138
12 reactions and 17 genes.
The model assigns no subsystems; reactions are grouped by the KEGG pathway of their KEGG reaction, so a group may be only a fragment of its pathway. Arrows are two-way because the pipeline did not curate directions.

1. CDP-diacylglycerol:L-serine 3-phosphatidyltransferase, EC 2.7.8.8
   H(+) + CMP + 3-sn-phosphatidyl-L-serine <-> a CDP-diacylglycerol + L-serine  (intracellular)
   Genes: CPj0983
   KEGG R01800

2. CTP:phosphatidate cytidyltransferase, EC 2.7.7.41
   H(+) + diphosphate(3-) + a CDP-diacylglycerol <-> H(+) + a 1,2-diacylglycerol-3-phosphate + CTP(3-)  (intracellular)
   Genes: CPj0567 or MetaCyc_GH8N_578_MONOMER
   KEGG R01799

3. acyl-CoA:1-acyl-sn-glycerol-3-phosphate 2-O-acyltransferase, EC 2.3.1.51
   a 1,2-diacylglycerol-3-phosphate + CoA <-> 1-acyl-sn-glycerol 3-phosphate + acyl-CoA  (intracellular)
   Genes: CPj0569 or CPj0921
   KEGG R02241

4. acyl-CoA:sn-glycerol-3-phosphate 1-O-acyltransferase, EC 2.3.1.15
   CoA + 1-acyl-sn-glycerol 3-phosphate <-> acyl-CoA + sn-glycerol 3-phosphate(2-)  (intracellular)
   Genes: CPj0958 or CPj0962 or MetaCyc_GH8N_996_MONOMER
   KEGG R00851

5. sn-Glycerol-3-phosphate:NAD+ 2-oxidoreductase, EC 1.1.1.261, 1.1.1.8, 1.1.1.94
   H(+) + NADH(2-) + glycerone phosphate <-> sn-glycerol 3-phosphate(2-) + NAD(+)  (intracellular)
   Genes: CPj0855
   KEGG R00842

6. sn-Glycerol-3-phosphate:NADP+ 2-oxidoreductase, EC 1.1.1.261, 1.1.1.94
   H(+) + NADPH + glycerone phosphate <-> NADP(+) + sn-glycerol 3-phosphate(2-)  (intracellular)
   Genes: CPj0855 or MetaCyc_GH8N_883_MONOMER
   KEGG R00844

7. CDP-diacylglycerol:sn-glycerol-3-phosphate 3-phosphatidyltransferase, EC 2.7.8.5
   H(+) + CMP + 3-(3-sn-phosphatidyl)-sn-glycerol 1-phosphate <-> a CDP-diacylglycerol + sn-glycerol 3-phosphate(2-)  (intracellular)
   Genes: CPj0615 or CPj0947 or MetaCyc_GH8N_630_MONOMER
   KEGG R01801

8. Phosphatidylglycerophosphate phosphohydrolase, EC 3.1.3.27
   H2O + 3-(3-sn-phosphatidyl)-sn-glycerol 1-phosphate <-> sn-glycerol 3-phosphate(2-) + phosphate  (intracellular)
   KEGG R02029

9. Phosphatidylcholine phosphatidohydrolase, EC 3.1.4.4
   H(+) + a 1,2-diacylglycerol-3-phosphate + choline <-> a 1,2-diacyl-sn-glycero-3-phosphocholine + H2O  (intracellular)
   Genes: MetaCyc_GH8N_446_MONOMER
   KEGG R01310

10. L-1-phosphatidylethanolamine:L-serine phosphatidyltransferase, EC 2.7.8.29
   ethanolamine + 3-sn-phosphatidyl-L-serine <-> sn-glycero-3-phosphoethanolamine zwitterion + L-serine  (intracellular)
   Genes: CPj0839
   KEGG R07376

11. Phsophatidyl-L-serine carboxy-lyase, EC 4.1.1.65
   H(+) + 3-sn-phosphatidyl-L-serine <-> CO(2) + sn-glycero-3-phosphoethanolamine zwitterion  (intracellular)
   Genes: CPj0839 or MetaCyc_GH8N_866_MONOMER
   KEGG R02055

12. Geranylgeranyl diphosphate:sn-glyceryl phosphate geranylgeranyltransferase, EC 2.5.1.41
   diphosphate(3-) + sn-3-O-(geranylgeranyl)glycerol 1-phosphate(2-) <-> sn-glycerol 1-phosphate(2-) + Geranylgeranyl diphosphate  (intracellular)
   Genes: MetaCyc_GH8N_276_MONOMER
   KEGG R04158